Fluorobenzoate degradation in Escherichia coli 10 0821
Subsystem of AGORA2 Escherichia coli 10 0821, a genome-scale metabolic model of Escherichia coli 10 0821, version 2.01. It holds 3 reactions and 1 gene.

- 3-Fluorocyclohexadiene-cis,cis-1,2-diol-1-carboxylate + NAD+ -> 3-Fluorocatechol + CO2 + NADH in the cytosol. 3-fluorocyclohexadiene-cis,cis-1,2-diol-1-carboxylate:NAD+oxidoreductase (decarboxylating), encoded by WP_000347633.1.
- 4-Fluorocyclohexadiene-cis,cis-1,2-diol-1-carboxylate + NAD+ <-> 4-Fluorocatechol + CO2 + NADH in the cytosol. 4-fluorocyclohexadiene-cis,cis-1,2-diol-1-carboxylate:NAD+oxidoreductase (decarboxylating), encoded by WP_000347633.1.
- 5-Fluorocyclohexadiene-cis,cis-1,2-diol-1-carboxylate + NAD+ <-> 4-Fluorocatechol + CO2 + NADH in the cytosol. 5-Fluorocyclohexadiene-cis,cis-1,2-diol-1-carboxylate:NAD+oxidoreductase (decarboxylating), encoded by WP_000347633.1.